One subsystem of Gut microbiome atlas model msp_1038, a genome-scale metabolic model of Blautia sp. 2789STDY5608796 & sp. 2789STDY5608848 (metagenomic species pangenome msp_1038): 7 reactions.
The model file names no subsystems; reactions are grouped by the subsystem or pathway that their identifiers have in BiGG, VMH, KEGG or MetaCyc, so a group may be only a fragment of its pathway.

- NAD + L-Malate <-> NADH + CO2 + Pyruvate in the cytosol. (S)-Malate:NADP+ oxidoreductase(oxaloacetate-decarboxylating) (EC 1.1.1.38, 1.1.1.39, 1.1.1.40, 4.1.1.3), no gene assigned.
- CoA + Pyruvate -> Acetyl-CoA + Formate in the cytosol. Acetyl-CoA:formate C-acetyltransferase (EC 2.3.1.54), no gene assigned.
- NADP + L-Malate <-> NADPH + CO2 + Pyruvate in the cytosol. (S)-Malate:NADP+ oxidoreductase(oxaloacetate-decarboxylating) (EC 1.1.1.38, 1.1.1.39, 1.1.1.40, 4.1.1.3), no gene assigned.
- NADH + Pyruvate + H+ -> NAD + D-Lactate in the cytosol. (R)-Lactate:NAD+ oxidoreductase (EC 1.1.1.28), no gene assigned.
- Oxaloacetate + H+ -> CO2 + Pyruvate in the cytosol. Oxaloacetate carboxy-lyase (EC 4.1.1.3), no gene assigned.
- H2O + Acetylphosphate -> Phosphate + Acetate + 2 H+ in the cytosol. Acetyl phosphate phosphohydrolase (EC 3.6.1.7), no gene assigned.
- H2O + (R)-S-Lactoylglutathione -> GSH + H+ + D-Lactate in the cytosol. S-(2-Hydroxyacyl)glutathione hydrolase (EC 3.1.2.6), no gene assigned.

Subsystem: Pyruvate metabolism